One subsystem of Path2Models BMID000000141999, a genome-scale metabolic model of Pseudomonas stutzeri (strain A1501): 4 reactions and 5 genes.
The model assigns no subsystems; reactions are grouped by the KEGG pathway of their KEGG reaction, so a group may be only a fragment of its pathway. Arrows are two-way because the pipeline did not curate directions.

1. 2,5-dioxopentanoate:NADP+ 5-oxidoreductase, EC 1.2.1.-, 1.2.1.26, 1.2.1.3
   H2O + NADP(+) + 2,5-dioxopentanoate <-> 2 H(+) + 2-oxoglutarate + NADPH  (intracellular)
   Genes: PST_2071 or PST_3679

2. L-galactose:NAD+ 1-oxidoreductase, EC 1.1.1.122, 1.1.1.316
   H(+) + NADH(2-) + L-galactono-1,4-lactone <-> L-galactopyranose + NAD(+)  (intracellular)
   Genes: PST_2004

3. D-Glucuronolactone:NAD+ oxidoreductase, EC 1.2.1.3
   3 H(+) + NADH(2-) + D-glucarate <-> D-glucurono-6,3-lactone + 2 H2O + NAD(+)  (intracellular)
   Genes: PST_2071 or PST_3679

4. L-Gulono-1,4-lactone lactonohydrolase, EC 3.1.1.17, 3.1.1.25
   H2O + L-gulono-1,4-lactone <-> H(+) + L-gulonate  (intracellular)
   Genes: PST_1621 or MetaCyc_GJER_1620_MONOMER

Genes: PST_2071, PST_3679, PST_2004, PST_1621, MetaCyc_GJER_1620_MONOMER

Subsystem: Ascorbate and aldarate metabolism